GCA_000026225.1 (dienerlab/2026_strain_course): glycogen biosynthesis I (from ADP-D-Glucose)
Organism: an organism or community that the file does not name
10 reactions and 7 genes.

reaction | equation | compartment | EC | gene rule | PMID
ATP:alpha-D-glucose-1-phosphate adenylyltransferase | ATP + Glucose-1-phosphate <=> PPi + ADPglucose | cytosol | 2.7.7.27 | CU928158_2_3237 | -
glycogen synthase (ADPGlc) | ADPglucose + glycogen(n-1) => ADP + Glycogen | cytosol | 2.4.1.21 | CU928158_2_3236 | -
1,4-alpha-glucan branching enzyme | Amylose <=> Glycogen | cytosol | 2.4.1.18 | CU928158_2_3239 | -
alpha-D-Glucose 1-phosphate 1,6-phosphomutase | Glucose-1-phosphate <=> D-glucose-6-phosphate | cytosol | 5.4.2.2 | CU928158_2_2005 or CU928158_2_2024 or CU928158_2_2298 | -
D-Ribose 1,5-phosphomutase | Ribose 1-phosphate <=> ribose-5-phosphate | cytosol | 5.4.2.2 | CU928158_2_2005 or CU928158_2_2024 or CU928158_2_2298 or CU928158_2_4241 | -
alpha-D-Hexose 1-phosphate 1,6-phosphomutase | alpha-D-Hexose 1-phosphate <=> alpha-D-Hexose 6-phosphate | cytosol | 5.4.2.2 | CU928158_2_2005 or CU928158_2_2024 or CU928158_2_2298 | -
1,4-alpha-glucan branching enzyme (glycogen -> bglycogen) | branching glycogen => Glycogen | cytosol | 2.4.1.18 | CU928158_2_3239 | -
alpha-D-glucose 1,6-phosphomutase | Glucose-1-phosphate <=> beta-D-Glucose 6-phosphate | cytosol | 5.4.2.2 | CU928158_2_2005 or CU928158_2_2024 or CU928158_2_2298 | -
D-Ribose 1,5-phosphomutase | Ribose 1-phosphate <=> alpha-D-Ribose 5-phosphate | cytosol | 5.4.2.2 | CU928158_2_2005 or CU928158_2_2024 or CU928158_2_2298 or CU928158_2_4241 | -
rxn90051_c0 | H2O + 4 ATP + 4 Glucose-1-phosphate => 4 PPi + 4 ADP + glycogen(n-1) | cytosol | 2.4.1.21 | CU928158_2_3236 | -